Pantothenate and CoA biosynthesis in Weissella ceti
Subsystem of KBase model GCF_000750535.1, a genome-scale metabolic model of Weissella ceti. It holds 11 reactions and 5 genes.
The model file names no subsystems; reactions are grouped by the subsystem or pathway that their identifiers have in BiGG, VMH, KEGG or MetaCyc, so a group may be only a fragment of its pathway.

reaction | equation | compartment | EC | gene rule | PMID
rxn06023_c0: CoA:apo-[acyl-carrier-protein] pantetheinephosphotransferase | CoA + apo-ACP <=> Adenosine 3-5-bisphosphate + ACP | cytosol | 2.7.8.-, 2.7.8.7 | WS105_RS00385 | -
rxn12510_c0: ATP:pantothenate 4'-phosphotransferase | ATP + PAN <=> ADP + H+ + 4-phosphopantothenate | cytosol | 2.7.1.33 | WS105_RS04460 | -
rxn09177_c0: (R)-4'-Phosphopantothenate:L-cysteine ligase | CTP + L-Cysteine + 4-phosphopantothenate => PPi + CMP + 2 H+ + (R)-4'-Phosphopantothenoyl-L-cysteine | cytosol | 6.3.2.5 | WS105_RS02070 | -
rxn02341_c0: N-[(R)-4'-Phosphopantothenoyl]-L-cysteine carboxy-lyase | H+ + (R)-4'-Phosphopantothenoyl-L-cysteine => CO2 + Phosphopantetheine | cytosol | 4.1.1.36 | WS105_RS02070 | -
rxn02175_c0: ATP:pantetheine-4'-phosphate adenylyltransferase | ATP + Phosphopantetheine <=> PPi + Dephospho-CoA | cytosol | 2.7.7.3 | WS105_RS02715 | -
rxn00100_c0: ATP:dephospho-CoA 3'-phosphotransferase | ATP + Dephospho-CoA => ADP + CoA + H+ | cytosol | 2.7.1.24 | WS105_RS02800 | -
rxn12512_c0: (R)-4'-Phosphopantothenate:L-cysteine ligase | ATP + L-Cysteine + 4-phosphopantothenate => PPi + AMP + 2 H+ + (R)-4'-Phosphopantothenoyl-L-cysteine | cytosol | 6.3.2.5, 6.3.2.51 | WS105_RS02070 | -
rxn02186_c0: 2,3-Dihydroxy-3-methylbutanoate:NADP+ oxidoreductase (isomerizing) | NADPH + H+ + ALCTT => NADP + 2,3-Dihydroxy-isovalerate | cytosol | 1.1.1.86 | - | -
rxn00898_c0: 2,3-Dihydroxy-3-methylbutanoate hydro-lyase | 2,3-Dihydroxy-isovalerate => H2O + 3-Methyl-2-oxobutanoate | cytosol | 4.2.1.9 | - | -
rxn00912_c0: 5,10-Methylenetetrahydrofolate:3-methyl-2-oxobutanoate hydroxymethyltransferase | H2O + 3-Methyl-2-oxobutanoate + 5-10-Methylenetetrahydrofolate => Tetrahydrofolate + 2-Dehydropantoate | cytosol | 2.1.2.11 | - | -
rxn01790_c0: (R)-Pantoate:NADP+ 2-oxidoreductase | NADPH + H+ + 2-Dehydropantoate => NADP + Pantoate | cytosol | 1.1.1.169 | - | -